# Pentose and glucuronate interconversions - Sinorhizobium fredii NGR234
KEGG pathway rhi00040
Organism: Sinorhizobium fredii NGR234 (Prokaryotes > Bacteria > Alphaproteobacteria > Sinorhizobium)
The steps and any description are KEGG's general ones. This genome's genes are matched to them by orthology.
Class: Metabolism > Carbohydrate metabolism

## Reactions
- UDP-glucose <=> UDP-glucuronate. UDP-glucose + H2O + 2 NAD+ <=> UDP-glucuronate + 2 NADH + 2 H+ (R00286, EC 1.1.1.22). Catalysed by UDPglucose 6-dehydrogenase: ugdH (NGR_c08370).
- D-Xylulose <=> D-Xylulose 5-phosphate. ATP + D-Xylulose <=> ADP + D-Xylulose 5-phosphate (R01639, EC 2.7.1.17). Catalysed by xylulokinase: xylB (NGR_c29490).
- D-Glucose 1-phosphate => UDP-glucose. UTP + D-Glucose 1-phosphate <=> Diphosphate + UDP-glucose (R00289, EC 2.7.7.9). Catalysed by UTP--glucose-1-phosphate uridylyltransferase: NGR_b18390, exoN (NGR_c28650).
- D-Fructuronate <=> D-Mannonate. D-Mannonate + NAD+ <=> D-Fructuronate + NADH + H+ (R02454, EC 1.1.1.57). Catalysed by fructuronate reductase: NGR_b20770.
- D-Mannonate <=> 2-Dehydro-3-deoxy-D-gluconate. D-Mannonate <=> 2-Dehydro-3-deoxy-D-gluconate + H2O (R05606, EC 4.2.1.8). Catalysed by mannonate dehydratase: NGR_b15780, uxuA (NGR_b19260).
- 3-Dehydro-L-gulonate => 3-Dehydro-L-gulonate 6-phosphate. 3-Dehydro-L-gulonate + ATP <=> 3-Dehydro-L-gulonate 6-phosphate + ADP (R07127, EC 2.7.1.53). Catalysed by L-xylulokinase: lyxK (NGR_b07550).
- L-Xylulose <=> L-Xylulose 5-phosphate. ATP + L-Xylulose <=> ADP + L-Xylulose 5-phosphate (R01901, EC 2.7.1.53). Catalysed by L-xylulokinase: lyxK.
- L-Xylulose <=> L-Lyxose (R01906, EC 5.3.1.-). Catalysed by L-rhamnose isomerase / sugar isomerase: NGR_c02420.
- 2,5-Dioxopentanoate => 2-Oxoglutarate. 2,5-Dioxopentanoate + NAD+ + H2O <=> 2-Oxoglutarate + NADH + H+ (R11768, EC 1.2.1.-). Catalysed by alpha-ketoglutaric semialdehyde dehydrogenase: NGR_c24110.
- D-Xylose <=> D-Xylulose (R01432, EC 5.3.1.5). Catalysed by xylose isomerase: xylA (NGR_c29480).
- Pectate => 4-(4-Deoxy-alpha-D-gluc-4-enuronosyl)-D-galacturonate. Pectate <=> 4-(4-Deoxy-alpha-D-gluc-4-enuronosyl)-D-galacturonate + Pectate (R02361, EC 4.2.2.2). Catalysed by pectate lyase: NGR_b12120.
- 5-Dehydro-4-deoxy-D-glucuronate <=> (4S)-4,6-Dihydroxy-2,5-dioxohexanoate (R04383, EC 5.3.1.17). Catalysed by 4-deoxy-L-threo-5-hexosulose-uronate ketol-isomerase: NGR_b17660.
- 2-Dehydro-3-deoxy-D-gluconate <=> (4S)-4,6-Dihydroxy-2,5-dioxohexanoate. 2-Dehydro-3-deoxy-D-gluconate + NAD+ <=> (4S)-4,6-Dihydroxy-2,5-dioxohexanoate + NADH + H+ (R01542, EC 1.1.1.127). Catalysed by 2-dehydro-3-deoxy-D-gluconate 5-dehydrogenase: NGR_b17650.
- D-Ribulose 5-phosphate <=> D-Xylulose 5-phosphate (R01529, EC 5.1.3.1). Catalysed by ribulose-phosphate 3-epimerase: rpe (NGR_c15200).
- D-Ribulose <=> D-Ribulose 5-phosphate. ATP + D-Ribulose <=> ADP + D-Ribulose 5-phosphate (R01526, EC 2.7.1.16, 2.7.1.47). Catalysed by L-ribulokinase: NGR_c06310; D-ribulokinase: araB (NGR_c24670); D-ribulokinase: NGR_b17430.
- D-Ribulose 1-phosphate <=> Glycerone phosphate + Glycolaldehyde (R12696, EC 4.1.2.17). Catalysed by L-fuculose-phosphate aldolase: fucA (NGR_b11590).
- L-Ribulose <=> L-Ribulose 5-phosphate. ATP + L-Ribulose <=> ADP + L-Ribulose 5-phosphate (R02439, EC 2.7.1.16). Catalysed by L-ribulokinase: NGR_c06310.
- L-Ribulose 5-phosphate <=> D-Xylulose 5-phosphate (R05850, EC 5.1.3.4). Catalysed by L-ribulose-5-phosphate 4-epimerase: NGR_c06300.

## Compounds on the reference map, across all species
Pyruvate; 2-Oxoglutarate; UDP-glucose; D-Glucose 1-phosphate; Glycerone phosphate; Glycerol; UDP-glucuronate; D-Xylose; D-Glucuronate; D-Ribulose 5-phosphate; 2-Dehydro-3-deoxy-D-gluconate; D-Arabinose; D-Xylulose 5-phosphate; L-Arabinose; Glycolaldehyde; D-Ribulose; D-Xylulose; L-Xylulose; D-Galacturonate; Xylitol; 2,5-Dioxopentanoate; Pectate; Ribitol; D-Lyxose; D-Xylonate; L-Ribulose; D-Mannonate; L-Arabitol; D-Tagaturonate; 3-Dehydro-L-gulonate; Pectin; CDP-ribitol; L-Gulonate; D-Altronate; D-Fructuronate; D-Ribitol 5-phosphate; L-Ribulose 5-phosphate; L-Lyxose; D-Arabitol; D-Xylonolactone; Digalacturonate; L-Glyceraldehyde; D-Xylono-1,4-lactone; beta-D-Glucuronoside; L-Xylulose 5-phosphate; 2-Dehydro-3-deoxy-D-xylonate; 5-Dehydro-4-deoxy-D-glucuronate; (4S)-4,6-Dihydroxy-2,5-dioxohexanoate; (4R,5S)-4,5,6-Trihydroxy-2,3-dioxohexanoate; D-Glucuronate 1-phosphate; L-Xylonate; L-Lyxonate; 4-(4-Deoxy-alpha-D-gluc-4-enuronosyl)-D-galacturonate; L-Xylulose 1-phosphate; 3-Dehydro-L-gulonate 6-phosphate; L-Galactonate; 2-Dehydro-3-deoxy-L-galactonate; 3,6-Anhydro-alpha-L-galactopyranose; 3,6-Anhydro-L-galactonate; D-Ribulose 1-phosphate; 4-Deoxy-L-threo-hex-4-enopyranuronate

## Related pathways
- Glycolysis / Gluconeogenesis; Citrate cycle (TCA cycle); Pentose phosphate pathway; Galactose metabolism; Ascorbate and aldarate metabolism; Amino sugar and nucleotide sugar metabolism; Glycerolipid metabolism; Inositol phosphate metabolism; Riboflavin metabolism
